Cardiolipin Biosynthesis CL(20:4(5Z,8Z,11Z,14Z)/18:2(9Z,12Z)/22:5(4Z,7Z,10Z,13Z,16Z)/22:5(7Z,10Z,13Z,16Z,19Z)) (SMP0072106, PW073122)

Organism: Mus musculus
Category: Metabolic

Reactions and transport:
1. NADH + Dihydroxyacetone phosphate + Hydrogen Ion => NAD + Glycerol 3-phosphate; catalyst: Glycerol-3-phosphate dehydrogenase [NAD(+)], cytoplasmic (Gpd1)
2. Arachidonyl-CoA + Glycerol 3-phosphate => Coenzyme A + LPA(20:4(5Z,8Z,11Z,14Z)/0:0); catalyst: Glycerol-3-phosphate acyltransferase 1, mitochondrial (Gpam)
3. Linoleoyl-CoA + LPA(20:4(5Z,8Z,11Z,14Z)/0:0) => PA(20:4(5Z,8Z,11Z,14Z)/18:2(9Z,12Z)) + Coenzyme A; catalyst: 1-acyl-sn-glycerol-3-phosphate acyltransferase epsilon (Agpat5)
4. Transport: PA(20:4(5Z,8Z,11Z,14Z)/18:2(9Z,12Z)) [Mitochondrial Outer Membrane] => PA(20:4(5Z,8Z,11Z,14Z)/18:2(9Z,12Z)) [Mitochondrial Inner Membrane]
5. PA(20:4(5Z,8Z,11Z,14Z)/18:2(9Z,12Z)) + Cytidine triphosphate => CDP-DG(20:4(5Z,8Z,11Z,14Z)/18:2(9Z,12Z)) + Pyrophosphate; catalyst: Phosphatidate cytidylyltransferase 2 (Cds2); EC 2.7.7.41
6. CDP-DG(20:4(5Z,8Z,11Z,14Z)/18:2(9Z,12Z)) + Glycerol 3-phosphate => Cytidine monophosphate + PGP(20:4(5Z,8Z,11Z,14Z)/18:2(9Z,12Z)); catalyst: CDP-diacylglycerol--glycerol-3-phosphate 3-phosphatidyltransferase, mitochondrial (Pgs1); EC 2.7.8.5
7. Water + PGP(20:4(5Z,8Z,11Z,14Z)/18:2(9Z,12Z)) => PG(20:4(5Z,8Z,11Z,14Z)/18:2(9Z,12Z)) + Phosphate; catalyst: Phosphatidylglycerophosphatase and protein-tyrosine phosphatase 1 (Ptpmt1)
8. PG(20:4(5Z,8Z,11Z,14Z)/18:2(9Z,12Z)) + CDP-DG(22:5(4Z,7Z,10Z,13Z,16Z)/22:5(7Z,10Z,13Z,16Z,19Z)) => Cytidine monophosphate + CL(20:4(5Z,8Z,11Z,14Z)/18:2(9Z,12Z)/22:5(4Z,7Z,10Z,13Z,16Z)/22:5(7Z,10Z,13Z,16Z,19Z)); catalyst: Cardiolipin synthase (CMP-forming) (Crls1)

Linked pathways:
Glycolysis via Dihydroxyacetone phosphate

Proteins:
Glycerol-3-phosphate acyltransferase 1, mitochondrial (Gpam, Q61586); Phosphatidylglycerophosphatase and protein-tyrosine phosphatase 1 (Ptpmt1, Q66GT5); CDP-diacylglycerol--glycerol-3-phosphate 3-phosphatidyltransferase, mitochondrial (Pgs1, Q8BHF7); Phosphatidate cytidylyltransferase 2 (Cds2, Q99L43); 1-acyl-sn-glycerol-3-phosphate acyltransferase epsilon (Agpat5, Q9D1E8); Cardiolipin synthase (CMP-forming) (Crls1, Q80ZM8); Glycerol-3-phosphate dehydrogenase [NAD(+)], cytoplasmic (Gpd1, P13707)

Metabolites:
Arachidonyl-CoA; CDP-DG(20:4(5Z,8Z,11Z,14Z)/18:2(9Z,12Z)); CDP-DG(22:5(4Z,7Z,10Z,13Z,16Z)/22:5(7Z,10Z,13Z,16Z,19Z)); CL(20:4(5Z,8Z,11Z,14Z)/18:2(9Z,12Z)/22:5(4Z,7Z,10Z,13Z,16Z)/22:5(7Z,10Z,13Z,16Z,19Z)); Coenzyme A; Cytidine monophosphate; Cytidine triphosphate; Dihydroxyacetone phosphate; Glycerol 3-phosphate; Hydrogen Ion; LPA(20:4(5Z,8Z,11Z,14Z)/0:0); Linoleoyl-CoA; NAD; NADH; PA(20:4(5Z,8Z,11Z,14Z)/18:2(9Z,12Z)); PG(20:4(5Z,8Z,11Z,14Z)/18:2(9Z,12Z)); PGP(20:4(5Z,8Z,11Z,14Z)/18:2(9Z,12Z)); Phosphate; Pyrophosphate; Water

Description:
Cardiolipin (CL) is an important component of the inner mitochondrial membrane where it constitutes about 20% of the total lipid composition. It is essential for the optimal function of numerous enzymes that are involved in mitochondrial energy metabolism (Wikipedia). Cardiolipin biosynthesis occurs mainly in the mitochondria, but there also exists an alternative synthesis route for CDP-diacylglycerol that takes place in the endoplasmic reticulum. This second route may supplement this pathway. All membrane-localized enzymes are coloured dark green in the image. First, dihydroxyacetone phosphate (or glycerone phosphate) from glycolysis is used by the cytosolic enzyme glycerol-3-phosphate dehydrogenase [NAD(+)] to synthesize sn-glycerol 3-phosphate. Second, the mitochondrial outer membrane enzyme glycerol-3-phosphate acyltransferase esterifies an acyl-group to the sn-1 position of sn-glycerol 3-phosphate to form 1-acyl-sn-glycerol 3-phosphate (lysophosphatidic acid or LPA). Third, the enzyme 1-acyl-sn-glycerol-3-phosphate acyltransferase converts LPA into phosphatidic acid (PA or 1,2-diacyl-sn-glycerol 3-phosphate) by esterifying an acyl-group to the sn-2 position of the glycerol backbone. PA is then transferred to the inner mitochondrial membrane to continue cardiolipin synthesis. Fourth, magnesium-dependent phosphatidate cytidylyltransferase catalyzes the conversion of PA into CDP-diacylglycerol. Fifth, CDP-diacylglycerol--glycerol-3-phosphate 3-phosphatidyltransferase synthesizes phosphatidylglycerophosphate (PGP). Sixth, phosphatidylglycerophosphatase and protein-tyrosine phosphatase dephosphorylates PGP to form phosphatidylglycerol (PG). Last, cardiolipin synthase catalyzes the synthesis of cardiolipin by transferring a phosphatidyl group from a second CDP-diacylglycerol to PG. It requires a divalent metal cation cofactor.